AGORA2 Staphylococcus epidermidis VCU041: Glycerophospholipid metabolism (part 1 of 2)
Organism: Staphylococcus epidermidis VCU041
173 reactions and 64 genes.

1. 14-methyl-hexa-decanoyl-ACP[acyl-carrier-protein] transferase, EC 2.3.1.180
   14-methyl-hexa-decanoyl-ACP + CoA ⇌ acyl carrier protein + fa12coa,Anteiso-C17:0 CoA Anteisoheptadecanoyl-CoA  (cytosol)
   Genes: WP_002469385.1 or SEVCU041_RS02730

2. 2-methylbutanoyl-CoA[acyl-carrier-protein] transferase, EC 2.3.1.180
   2-methylbutanoyl-CoA(4-) + acyl carrier protein ⇌ 2-methylbutanoyl-ACP,2-methylbutyryl-ACP + CoA  (cytosol)
   Genes: SEVCU041_RS02730 or WP_002469385.1

3. 12-methyl-tetra-decanoyl-ACP[acyl-carrier-protein] transferase, EC 2.3.1.180
   12-methyl-tetra-decanoyl-ACP + CoA ⇌ acyl carrier protein + fa4coa,Anteiso-C15:0 CoA Anteisopentadecanoyl-CoA  (cytosol)
   Genes: SEVCU041_RS02730 or WP_002469385.1

4. 2-methylpropionyl-CoA[acyl-carrier-protein] transferase, EC 2.3.1.180
   acyl carrier protein + isobutyryl-CoA(4-) ⇌ 2-methylpropionyl-ACP,isobutyryl-ACP + CoA  (cytosol)
   Genes: SEVCU041_RS02730 or WP_002469385.1

5. 14-methyl-pentadecanoyl-ACP[acyl-carrier-protein] transferase, EC 2.3.1.180
   14-methyl-pentadecanoyl-ACP + CoA ⇌ acyl carrier protein + fa6coa,Iso-C16:0 CoA Isohexadecanoyl-CoA  (cytosol)
   Genes: SEVCU041_RS02730 or WP_002469385.1

6. 15-methyl-hexa-decanoyl-ACP[acyl-carrier-protein] transferase, EC 2.3.1.180
   15-methyl-hexa-decanoyl-ACP + CoA ⇌ acyl carrier protein + fa11coa, Iso-C17:0 CoA Isoheptadecanoyl-CoA  (cytosol)
   Genes: WP_002469385.1 or SEVCU041_RS02730

7. 13-methyl-tetra-decanoyl-ACP[acyl-carrier-protein] transferase, EC 2.3.1.180
   13-methyl-tetra-decanoyl-ACP + CoA ⇌ acyl carrier protein + fa3coa,Iso-C15:0 CoA Isopentadecanoyl-CoA  (cytosol)
   Genes: SEVCU041_RS02730 or WP_002469385.1

8. 12-methyl-tridecanoyl-ACP[acyl-carrier-protein] transferase, EC 2.3.1.180
   12-methyl-tridecanoyl-ACP + CoA ⇌ acyl carrier protein + fa1coa,Iso-C14:0 CoA Isotetradecanoyl-CoA  (cytosol)
   Genes: WP_002469385.1 or SEVCU041_RS02730

9. 3-methylbutanoyl-CoA[acyl-carrier-protein] transferase, EC 2.3.1.180
   acyl carrier protein + Isovaleryl-CoA ⇌ 3-methylbutanoyl-ACP,isovaleryl-ACP + CoA  (cytosol)
   Genes: WP_002469385.1 or SEVCU041_RS02730

10. hexadecanoyl-ACP[acyl-carrier-protein] transferase, EC 2.3.1.180
   CoA + Palmitoyl-ACP (n-C16:0ACP) ⇌ acyl carrier protein + Palmitoyl-CoA (n-C16:0CoA)  (cytosol)
   Genes: WP_002469385.1 or SEVCU041_RS02730

11. stearyl-ACP[acyl-carrier-protein] transferase, EC 2.3.1.180
   CoA + Octadecanoyl-ACP (n-C18:0ACP) ⇌ acyl carrier protein + Stearoyl-CoA (n-C18:0CoA)  (cytosol)
   Genes: WP_002469385.1 or SEVCU041_RS02730

12. tetradecanoyl-ACP[acyl-carrier-protein] transferase, EC 2.3.1.180
   CoA + Myristoyl-ACP (n-C14:0ACP) ⇌ acyl carrier protein + Tetradecanoyl-CoA (n-C14:0CoA)  (cytosol)
   Genes: WP_002469385.1 or SEVCU041_RS02730

13. myristoyl-1-acylglycerol-3-phosphate O-acyltransferase, EC 2.3.1.51
   1-tetradecanoyl-sn-glycerol 3-phosphate + Tetradecanoyl-CoA (n-C14:0CoA) → CoA + 1,2-ditetradecanoyl-sn-glycerol 3-phosphate  (cytosol)
   Genes: SEVCU041_RS10415 or EQW00_RS05675

14. CDP-diacylglycerol synthetase (n-C14:0), EC 2.7.7.41
   CTP + H+ + 1,2-ditetradecanoyl-sn-glycerol 3-phosphate → CDP-1,2-ditetradecanoylglycerol + Diphosphate  (cytosol)
   Genes: SEVCU041_RS02880 or EQW00_RS07940

15. Phosphatidylglycerol synthase (n-C14:0), EC 2.7.8.5
   CDP-1,2-ditetradecanoylglycerol + Glycerol 3-phosphate → CMP + H+ + Phosphatidylglycerophosphate (ditetradecanoyl, n-C14:0)  (cytosol)
   Genes: SEVCU041_RS02985 or pgsA

16. stearoyl-1-acylglycerol-3-phosphate O-acyltransferase, EC 2.3.1.51
   1-octadecanoyl-sn-glycerol 3-phosphate + Stearoyl-CoA (n-C18:0CoA) → CoA + 1,2-dioctadecanoyl-sn-glycerol 3-phosphate  (cytosol)
   Genes: SEVCU041_RS10415 or EQW00_RS05675

17. CDP-diacylglycerol synthetase (n-C18:0), EC 2.7.7.41
   CTP + H+ + 1,2-dioctadecanoyl-sn-glycerol 3-phosphate → CDP-1,2-dioctadecanoylglycerol + Diphosphate  (cytosol)
   Genes: EQW00_RS07940 or SEVCU041_RS02880

18. Phosphatidylglycerol synthase (n-C18:0), EC 2.7.8.5
   CDP-1,2-dioctadecanoylglycerol + Glycerol 3-phosphate → CMP + H+ + Phosphatidylglycerophosphate (dioctadecanoyl, n-C18:0)  (cytosol)
   Genes: pgsA or SEVCU041_RS02985

19. phosphatidylglycerol phosphate phosphatase (n-C18:0), EC 3.1.3.27
   H2O + Phosphatidylglycerophosphate (dioctadecanoyl, n-C18:0) → Phosphatidylglycerol (dioctadecanoyl, n-C18:0) + phosphate  (cytosol)

20. stearoyl-cardiolipin synthase, EC 2.7.8.-
   2 Phosphatidylglycerol (dioctadecanoyl, n-C18:0) ⇌ cardiolipin (tetraoctadecanoyl, n-C18:0) + Glycerol  (cytosol)
   Genes: SEVCU041_RS04325

21. myristoyl-cardiolipin synthase, EC 2.7.8.-
   2 Phosphatidylglycerol (ditetradecanoyl, n-C14:0) ⇌ cardiolipin (tetratetradecanoyl, n-C14:0) + Glycerol  (cytosol)
   Genes: SEVCU041_RS04325

22. palmitoyl-cardiolipin synthase, EC 2.7.8.-
   2 Phosphatidylglycerol (dihexadecanoyl, n-C16:0) ⇌ cardiolipin (tetrahexadecanoyl, n-C16:0) + Glycerol  (cytosol)
   Genes: SEVCU041_RS04325

23. anteisopentadecanoyl-cardiolipin synthase, EC 2.7.8.-
   2 Phosphatidylglycerol (12-methyl-tetradecanoyl, anteiso-C15) ⇌ cardiolipin (12-methyl-tetradecanoyl, anteiso-C15) + Glycerol  (cytosol)
   Genes: SEVCU041_RS04325

24. anteisoheptadecanoyl-cardiolipin synthase, EC 2.7.8.-
   2 Phosphatidylglycerol (14-methyl-hexadecanoyl, anteiso-C17) ⇌ cardiolipin (14-methyl-hexadecanoyl, anteiso-C17) + Glycerol  (cytosol)
   Genes: SEVCU041_RS04325

25. isotetradecanoyl-cardiolipin synthase, EC 2.7.8.-
   2 Phosphatidylglycerol (12-methyltridecanoyl, iso-C14) ⇌ cardiolipin (12-methyl-tridecanoyl, iso-C14) + Glycerol  (cytosol)
   Genes: SEVCU041_RS04325

26. isopentadecanoyl-cardiolipin synthase, EC 2.7.8.-
   2 Phosphatidylglycerol (13-methyltetradecanoyl, iso-C15) ⇌ cardiolipin (13-methyl-tetradecanoyl, iso-C15) + Glycerol  (cytosol)
   Genes: SEVCU041_RS04325

27. isohexadecanoyl-cardiolipin synthase, EC 2.7.8.-
   2 Phosphatidylglycerol (14-methylpentadecanoyl, iso-C16) ⇌ cardiolipin (14-methyl-pentadecanoyl, iso-C16) + Glycerol  (cytosol)
   Genes: SEVCU041_RS04325

28. isoheptadecanoyl-cardiolipin synthase, EC 2.7.8.-
   2 Phosphatidylglycerol (15-methyl-hexadecanoyl, iso-C17) ⇌ cardiolipin (15-methyl-hexadecanoyl, iso-C17) + Glycerol  (cytosol)
   Genes: SEVCU041_RS04325

29. Glycerol Kinase, EC 2.7.1.30
   ATP + Glycerol → ADP + Glycerol 3-phosphate + H+  (cytosol)
   Genes: SEVCU041_RS03070 or glpK

30. glycerol-3-phosphate acyltransferase (C12:0), EC 2.3.1.15
   Dodecanoyl-ACP (n-C12:0ACP) + Glycerol 3-phosphate → 1-acyl-sn-glycerol 3-phosphate(2-) + acyl carrier protein  (cytosol)
   Genes: plsY or (SEVCU041_RS04495 and SEVCU041_RS02725)

31. 1-tetradecanoyl-sn-glycerol 3-phosphate O-acyltransferase (n-C12:0), EC 2.3.1.51
   1-acyl-sn-glycerol 3-phosphate(2-) + Dodecanoyl-ACP (n-C12:0ACP) → acyl carrier protein + 1,2-didodecanoyl-sn-glycerol 3-phosphate  (cytosol)
   Genes: EQW00_RS05675 or SEVCU041_RS10415

32. CDP-diacylglycerol synthetase (n-C12:0), EC 2.7.7.41
   CTP + H+ + 1,2-didodecanoyl-sn-glycerol 3-phosphate → CDP-1,2-didodecanoylglycerol + Diphosphate  (cytosol)
   Genes: EQW00_RS07940 or SEVCU041_RS02880

33. Phosphatidylglycerol synthase (n-C12:0), EC 2.7.8.5
   CDP-1,2-didodecanoylglycerol + Glycerol 3-phosphate → CMP + H+ + Phosphatidylglycerophosphate (didodecanoyl, n-C12:0)  (cytosol)
   Genes: SEVCU041_RS02985 or pgsA

34. Lysophospholipase L1 (2-acylglycerophosphotidate, n-C12:0), EC 3.1.1.5
   1-acyl-sn-glycerol 3-phosphate(2-) + H2O → laurate + Glycerol 3-phosphate + H+  (cytosol)
   Genes: SEVCU041_RS03080 or EQW00_RS07735 or SEVCU041_RS10260 or WP_002484455.1

35. glycerol-3-phosphate acyltransferase (C14:0), EC 2.3.1.15
   Glycerol 3-phosphate + Myristoyl-ACP (n-C14:0ACP) → 1-tetradecanoyl-sn-glycerol 3-phosphate + acyl carrier protein  (cytosol)
   Genes: plsY or (SEVCU041_RS02725 and SEVCU041_RS04495)

36. 1-tetradecanoyl-sn-glycerol 3-phosphate O-acyltransferase (n-C14:0), EC 2.3.1.51
   1-tetradecanoyl-sn-glycerol 3-phosphate + Myristoyl-ACP (n-C14:0ACP) → acyl carrier protein + 1,2-ditetradecanoyl-sn-glycerol 3-phosphate  (cytosol)
   Genes: SEVCU041_RS10415 or EQW00_RS05675

37. Lysophospholipase L1 (2-acylglycerophosphotidate, n-C14:0), EC 3.1.1.5
   1-tetradecanoyl-sn-glycerol 3-phosphate + H2O → Glycerol 3-phosphate + H+ + tetradecanoate (n-C14:0)  (cytosol)
   Genes: EQW00_RS07735 or SEVCU041_RS10260 or WP_002484455.1 or SEVCU041_RS03080

38. glycerol-3-phosphate acyltransferase (C14:1), EC 2.3.1.15
   Glycerol 3-phosphate + cis-tetradec-7-enoyl-[acyl-carrier protein] (n-C14:1) → 1-tetradec-7-enoyl-sn-glycerol 3-phosphate + acyl carrier protein  (cytosol)
   Genes: plsY or (SEVCU041_RS02725 and SEVCU041_RS04495)

39. 1-tetradec-7-enoyl-sn-glycerol 3-phosphate O-acyltransferase (n-C14:1), EC 2.3.1.51
   1-tetradec-7-enoyl-sn-glycerol 3-phosphate + cis-tetradec-7-enoyl-[acyl-carrier protein] (n-C14:1) → acyl carrier protein + 1,2-ditetradec-7-enoyl-sn-glycerol 3-phosphate  (cytosol)
   Genes: EQW00_RS05675 or SEVCU041_RS10415

40. CDP-diacylglycerol synthetase (n-C14:1), EC 2.7.7.41
   CTP + H+ + 1,2-ditetradec-7-enoyl-sn-glycerol 3-phosphate → CDP-1,2-ditetradec-7-enoylglycerol + Diphosphate  (cytosol)
   Genes: SEVCU041_RS02880 or EQW00_RS07940

41. Phosphatidylglycerol synthase (n-C14:1), EC 2.7.8.5
   CDP-1,2-ditetradec-7-enoylglycerol + Glycerol 3-phosphate → CMP + H+ + Phosphatidylglycerophosphate (ditetradec-7-enoyl, n-C14:1)  (cytosol)
   Genes: pgsA or SEVCU041_RS02985

42. Lysophospholipase L1 (2-acylglycerophosphotidate, n-C14:1), EC 3.1.1.5
   1-tetradec-7-enoyl-sn-glycerol 3-phosphate + H2O → Glycerol 3-phosphate + H+ + tetradecenoate (n-C14:1)  (cytosol)
   Genes: EQW00_RS07735 or SEVCU041_RS10260 or WP_002484455.1 or SEVCU041_RS03080

43. glycerol-3-phosphate acyltransferase (C16:0), EC 2.3.1.15
   Glycerol 3-phosphate + Palmitoyl-ACP (n-C16:0ACP) → 1-hexadecanoyl-sn-glycerol 3-phosphate + acyl carrier protein  (cytosol)
   Genes: plsY or (SEVCU041_RS04495 and SEVCU041_RS02725)

44. palmitoyl-1-acylglycerol-3-phosphate O-acyltransferase, EC 2.3.1.51
   1-hexadecanoyl-sn-glycerol 3-phosphate + Palmitoyl-CoA (n-C16:0CoA) → CoA + 1,2-dihexadecanoyl-sn-glycerol 3-phosphate  (cytosol)
   Genes: EQW00_RS05675 or SEVCU041_RS10415

45. CDP-diacylglycerol synthetase (n-C16:0), EC 2.7.7.41
   CTP + H+ + 1,2-dihexadecanoyl-sn-glycerol 3-phosphate → CDP-1,2-dihexadecanoylglycerol + Diphosphate  (cytosol)
   Genes: EQW00_RS07940 or SEVCU041_RS02880

46. Phosphatidylglycerol synthase (n-C16:0), EC 2.7.8.5
   CDP-1,2-dihexadecanoylglycerol + Glycerol 3-phosphate → CMP + H+ + Phosphatidylglycerophosphate (dihexadecanoyl, n-C16:0)  (cytosol)
   Genes: pgsA or SEVCU041_RS02985

47. 1-hexadecanoyl-sn-glycerol 3-phosphate O-acyltransferase (n-C16:0), EC 2.3.1.51
   1-hexadecanoyl-sn-glycerol 3-phosphate + Palmitoyl-ACP (n-C16:0ACP) → acyl carrier protein + 1,2-dihexadecanoyl-sn-glycerol 3-phosphate  (cytosol)
   Genes: EQW00_RS05675 or SEVCU041_RS10415

48. Lysophospholipase L1 (2-acylglycerophosphotidate, n-C16:0), EC 3.1.1.5
   1-hexadecanoyl-sn-glycerol 3-phosphate + H2O → Glycerol 3-phosphate + H+ + Hexadecanoate (n-C16:0)  (cytosol)
   Genes: EQW00_RS07735 or SEVCU041_RS10260 or WP_002484455.1 or SEVCU041_RS03080

49. glycerol-3-phosphate acyltransferase (C16:1), EC 2.3.1.15
   Glycerol 3-phosphate + cis-hexadec-9-enoyl-[acyl-carrier protein] (n-C16:1) → 1-hexadec-9-enoyl-sn-glycerol 3-phosphate + acyl carrier protein  (cytosol)
   Genes: plsY or (SEVCU041_RS02725 and SEVCU041_RS04495)

50. 1-hexadec-7-enoyl-sn-glycerol 3-phosphate O-acyltransferase (n-C16:1), EC 2.3.1.51
   1-hexadec-9-enoyl-sn-glycerol 3-phosphate + cis-hexadec-9-enoyl-[acyl-carrier protein] (n-C16:1) → acyl carrier protein + 1,2-dihexadec-9-enoyl-sn-glycerol 3-phosphate  (cytosol)
   Genes: EQW00_RS05675 or SEVCU041_RS10415

51. CDP-diacylglycerol synthetase (n-C16:1), EC 2.7.7.41
   CTP + H+ + 1,2-dihexadec-9-enoyl-sn-glycerol 3-phosphate → CDP-1,2-dihexadec-9-enoylglycerol + Diphosphate  (cytosol)
   Genes: EQW00_RS07940 or SEVCU041_RS02880

52. Phosphatidylglycerol synthase (n-C16:1), EC 2.7.8.5
   CDP-1,2-dihexadec-9-enoylglycerol + Glycerol 3-phosphate → CMP + H+ + Phosphatidylglycerophosphate (dihexadec-9-enoyl, n-C16:1)  (cytosol)
   Genes: pgsA or SEVCU041_RS02985

53. Lysophospholipase L1 (2-acylglycerophosphotidate, n-C16:1), EC 3.1.1.5
   1-hexadec-9-enoyl-sn-glycerol 3-phosphate + H2O → Glycerol 3-phosphate + H+ + Hexadecenoate (n-C16:1)  (cytosol)
   Genes: SEVCU041_RS03080 or WP_002484455.1 or EQW00_RS07735 or SEVCU041_RS10260

54. glycerol-3-phosphate acyltransferase (C18:0), EC 2.3.1.15
   Glycerol 3-phosphate + Octadecanoyl-ACP (n-C18:0ACP) → 1-octadecanoyl-sn-glycerol 3-phosphate + acyl carrier protein  (cytosol)
   Genes: plsY or (SEVCU041_RS02725 and SEVCU041_RS04495)

55. 1-octadecanoyl-sn-glycerol 3-phosphate O-acyltransferase (n-C18:0), EC 2.3.1.51
   1-octadecanoyl-sn-glycerol 3-phosphate + Octadecanoyl-ACP (n-C18:0ACP) → acyl carrier protein + 1,2-dioctadecanoyl-sn-glycerol 3-phosphate  (cytosol)
   Genes: EQW00_RS05675 or SEVCU041_RS10415

56. Phosphatidate phosphatase (n-C18:0), EC 3.1.3.4
   H2O + 1,2-dioctadecanoyl-sn-glycerol 3-phosphate → 1,2-Diacyl-sn-glycerol (dioctadecanoyl, n-C18:0) + phosphate  (cytosol)

57. diacylglycerol kinase (n-C18:0), EC 2.7.1.107
   1,2-Diacyl-sn-glycerol (dioctadecanoyl, n-C18:0) + ATP → ADP + H+ + 1,2-dioctadecanoyl-sn-glycerol 3-phosphate  (cytosol)
   Genes: SEVCU041_RS02470 or EQW00_RS04805 or EQW00_RS06400

58. Lysophospholipase L1 (2-acylglycerophosphotidate, n-C18:0), EC 3.1.1.5
   1-octadecanoyl-sn-glycerol 3-phosphate + H2O → Glycerol 3-phosphate + H+ + octadecanoate (n-C18:0)  (cytosol)
   Genes: SEVCU041_RS03080 or EQW00_RS07735 or SEVCU041_RS10260 or WP_002484455.1

59. glycerol-3-phosphate acyltransferase (C18:1), EC 2.3.1.15
   Glycerol 3-phosphate + cis-octadec-11-enoyl-[acyl-carrier protein] (n-C18:1) → 1-octadec-11-enoyl-sn-glycerol 3-phosphate + acyl carrier protein  (cytosol)
   Genes: plsY or (SEVCU041_RS04495 and SEVCU041_RS02725)

60. 1-octadec-7-enoyl-sn-glycerol 3-phosphate O-acyltransferase (n-C18:1), EC 2.3.1.51
   1-octadec-11-enoyl-sn-glycerol 3-phosphate + cis-octadec-11-enoyl-[acyl-carrier protein] (n-C18:1) → acyl carrier protein + 1,2-dioctadec-11-enoyl-sn-glycerol 3-phosphate  (cytosol)
   Genes: EQW00_RS05675 or SEVCU041_RS10415

61. CDP-diacylglycerol synthetase (n-C18:1), EC 2.7.7.41
   CTP + H+ + 1,2-dioctadec-11-enoyl-sn-glycerol 3-phosphate → CDP-1,2-dioctadec-11-enoylglycerol + Diphosphate  (cytosol)
   Genes: SEVCU041_RS02880 or EQW00_RS07940

62. Phosphatidylglycerol synthase (n-C18:1), EC 2.7.8.5
   CDP-1,2-dioctadec-11-enoylglycerol + Glycerol 3-phosphate → CMP + H+ + Phosphatidylglycerophosphate (dioctadec-11-enoyl, n-C18:1)  (cytosol)
   Genes: pgsA or SEVCU041_RS02985

63. Lysophospholipase L1 (2-acylglycerophosphotidate, n-C18:1), EC 3.1.1.5
   1-octadec-11-enoyl-sn-glycerol 3-phosphate + H2O → Glycerol 3-phosphate + H+ + octadecenoate (n-C18:1)  (cytosol)
   Genes: SEVCU041_RS03080 or WP_002484455.1 or SEVCU041_RS10260 or EQW00_RS07735

64. anteisopentadecanoyl-glycerol-3-phosphate O-acyltransferase, EC 2.3.1.15
   fa4coa,Anteiso-C15:0 CoA Anteisopentadecanoyl-CoA + Glycerol 3-phosphate + H+ → 1-anteisopentadecanoyl-sn-glycerol 3-phosphate (12-methyl-tetradecanoyl, anteiso-C15) + CoA  (cytosol)
   Genes: plsY or (SEVCU041_RS02725 and SEVCU041_RS04495)

65. anteisopentadecanoyl-1-acylglycerol-3-phosphate O-acyltransferase, EC 2.3.1.51
   1-anteisopentadecanoyl-sn-glycerol 3-phosphate (12-methyl-tetradecanoyl, anteiso-C15) + fa4coa,Anteiso-C15:0 CoA Anteisopentadecanoyl-CoA → CoA + H+ + 1,2-dianteisopentadecanoyl-sn-glycerol 3-phosphate (12-methyl-tetradecanoyl, anteiso-C15)  (cytosol)
   Genes: SEVCU041_RS10415 or EQW00_RS05675

66. anteisopentadecanoyl-phosphatidate cytidylyltransferase, EC 2.7.7.41
   CTP + H+ + 1,2-dianteisopentadecanoyl-sn-glycerol 3-phosphate (12-methyl-tetradecanoyl, anteiso-C15) → CDP-1,2-dianteisopentadecanoylglycerol (12-methyl-tetradecanoyl, anteiso-C15) + Diphosphate  (cytosol)
   Genes: SEVCU041_RS02880 or EQW00_RS07940

67. anteisopentadecanoyl-CDPdiacylglycerolsn-glycerol-3-phosphate 3-phosphatidyltransferase, EC 2.7.8.5
   CDP-1,2-dianteisopentadecanoylglycerol (12-methyl-tetradecanoyl, anteiso-C15) + Glycerol 3-phosphate → CMP + H+ + Phosphatidylglycerophosphate (12-methyl-tetradecanoyl, anteiso-C15)  (cytosol)
   Genes: SEVCU041_RS02985 or pgsA

68. anteisoheptadecanoyl-glycerol-3-phosphate O-acyltransferase, EC 2.3.1.15
   fa12coa,Anteiso-C17:0 CoA Anteisoheptadecanoyl-CoA + Glycerol 3-phosphate → 1-anteisoheptadecanoyl-sn-glycerol 3-phosphate (14-methyl-hexadecanoyl, anteiso-C17) + CoA  (cytosol)
   Genes: plsY or (SEVCU041_RS02725 and SEVCU041_RS04495)

69. anteisoheptadecanoyl-1-acylglycerol-3-phosphate O-acyltransferase, EC 2.3.1.51
   1-anteisoheptadecanoyl-sn-glycerol 3-phosphate (14-methyl-hexadecanoyl, anteiso-C17) + fa12coa,Anteiso-C17:0 CoA Anteisoheptadecanoyl-CoA → CoA + 1,2-dianteisoheptadecanoyl-sn-glycerol 3-phosphate (14-methyl-hexadecanoyl, anteiso-C17)  (cytosol)
   Genes: SEVCU041_RS10415 or EQW00_RS05675

70. anteisoheptadecanoyl-phosphatidate cytidylyltransferase, EC 2.7.7.41
   CTP + H+ + 1,2-dianteisoheptadecanoyl-sn-glycerol 3-phosphate (14-methyl-hexadecanoyl, anteiso-C17) → CDP-1,2-dianteisoheptadecanoylglycerol (14-methyl-hexadecanoyl, anteiso-C17) + Diphosphate  (cytosol)
   Genes: SEVCU041_RS02880 or EQW00_RS07940

71. anteisoheptadecanoyl-CDPdiacylglycerolsn-glycerol-3-phosphate 3-phosphatidyltransferase, EC 2.7.8.5
   CDP-1,2-dianteisoheptadecanoylglycerol (14-methyl-hexadecanoyl, anteiso-C17) + Glycerol 3-phosphate → CMP + H+ + Phosphatidylglycerophosphate (14-methyl-hexadecanoyl, anteiso-C17)  (cytosol)
   Genes: SEVCU041_RS02985 or pgsA

72. anteisoheptadecanoyl-Phosphatidylglycerophosphate phosphohydrolase, EC 3.1.3.27
   H2O + Phosphatidylglycerophosphate (14-methyl-hexadecanoyl, anteiso-C17) → Phosphatidylglycerol (14-methyl-hexadecanoyl, anteiso-C17) + phosphate  (cytosol)

73. anteisoheptadecanoyl-CDPdiacylglycerol-serine O-phosphatidyltransferase, EC 2.7.8.8
   CDP-1,2-dianteisoheptadecanoylglycerol (14-methyl-hexadecanoyl, anteiso-C17) + L-serine → CMP + H+ + Phosphatidylserine (14-methyl-hexadecanoyl, anteiso-C17)  (cytosol)

74. anteisoheptadecanoyl-phosphatidylserine decarboxylase, EC 4.1.1.65
   H+ + Phosphatidylserine (14-methyl-hexadecanoyl, anteiso-C17) → CO2 + Phosphatidylethanolamine (14-methyl-hexadecanoyl, anteiso-C17)  (cytosol)

75. anteisoheptadecanoyl-phosphatidic acid phosphatase, EC 3.1.3.4
   H2O + 1,2-dianteisoheptadecanoyl-sn-glycerol 3-phosphate (14-methyl-hexadecanoyl, anteiso-C17) → 1,2-Dianteisoheptadecanoyl-sn-glycerol + phosphate  (cytosol)

76. anteisoheptadecanoyl-UDP-glucosyltransferase (monoglucosyl)
   1,2-Dianteisoheptadecanoyl-sn-glycerol + UDPglucose ⇌ H+ + Monoglucosyl-1,2 dianteisoheptadecanoylglycerol + UDP  (cytosol)
   Genes: SEVCU041_RS04705

77. anteisoheptadecanoyl-UDP-glucosyltransferase (diglucosyl)
   Monoglucosyl-1,2 dianteisoheptadecanoylglycerol + UDPglucose ⇌ Diglucosyl-1,2 dianteisoheptadecanoylglycerol + H+ + UDP  (cytosol)
   Genes: SEVCU041_RS04705

78. anteisoheptadecanoyl-Diacylglycerol kinase, EC 2.7.1.107
   1,2-Dianteisoheptadecanoyl-sn-glycerol + ATP → ADP + H+ + 1,2-dianteisoheptadecanoyl-sn-glycerol 3-phosphate (14-methyl-hexadecanoyl, anteiso-C17)  (cytosol)
   Genes: SEVCU041_RS02470 or EQW00_RS06400 or EQW00_RS04805

79. isotetradecanoyl-glycerol-3-phosphate O-acyltransferase, EC 2.3.1.15
   Glycerol 3-phosphate + H+ + fa1coa,Iso-C14:0 CoA Isotetradecanoyl-CoA → 1-isotetradecanoyl-sn-glycerol 3-phosphate (12-methyl-tridecanoyl, iso-C14) + CoA  (cytosol)
   Genes: plsY or (SEVCU041_RS02725 and SEVCU041_RS04495)

80. isotetradecanoyl-1-acylglycerol-3-phosphate O-acyltransferase, EC 2.3.1.51
   1-isotetradecanoyl-sn-glycerol 3-phosphate (12-methyl-tridecanoyl, iso-C14) + fa1coa,Iso-C14:0 CoA Isotetradecanoyl-CoA → CoA + H+ + 1,2-diisotetradecanoyl-sn-glycerol 3-phosphate (12-methyl-tridecanoyl, iso-C14)  (cytosol)
   Genes: EQW00_RS05675 or SEVCU041_RS10415

81. isotetradecanoyl-phosphatidate cytidylyltransferase, EC 2.7.7.41
   CTP + H+ + 1,2-diisotetradecanoyl-sn-glycerol 3-phosphate (12-methyl-tridecanoyl, iso-C14) → CDP-1,2-diisotetradecanoylglycerol (12-methyl-tridecanoyl, iso-C14) + Diphosphate  (cytosol)
   Genes: SEVCU041_RS02880 or EQW00_RS07940

82. isotetradecanoyl-CDPdiacylglycerolsn-glycerol-3-phosphate 3-phosphatidyltransferase, EC 2.7.8.5
   CDP-1,2-diisotetradecanoylglycerol (12-methyl-tridecanoyl, iso-C14) + Glycerol 3-phosphate → CMP + H+ + Phosphatidylglycerophosphate (12-methyltridecanoyl, iso-C14)  (cytosol)
   Genes: SEVCU041_RS02985 or pgsA

83. isopentadecanoyl-glycerol-3-phosphate O-acyltransferase, EC 2.3.1.15
   Glycerol 3-phosphate + H+ + fa3coa,Iso-C15:0 CoA Isopentadecanoyl-CoA → 1-isopentadecanoyl-sn-glycerol 3-phosphate (13-methyl-tetradecanoyl, iso-C15) + CoA  (cytosol)
   Genes: plsY or (SEVCU041_RS04495 and SEVCU041_RS02725)

84. isopentadecanoyl-1-acylglycerol-3-phosphate O-acyltransferase, EC 2.3.1.51
   1-isopentadecanoyl-sn-glycerol 3-phosphate (13-methyl-tetradecanoyl, iso-C15) + fa3coa,Iso-C15:0 CoA Isopentadecanoyl-CoA → CoA + H+ + 1,2-diisopentadecanoyl-sn-glycerol 3-phosphate (13-methyl-tetradecanoyl, iso-C15)  (cytosol)
   Genes: EQW00_RS05675 or SEVCU041_RS10415

85. isopentadecanoyl-phosphatidate cytidylyltransferase, EC 2.7.7.41
   CTP + H+ + 1,2-diisopentadecanoyl-sn-glycerol 3-phosphate (13-methyl-tetradecanoyl, iso-C15) → CDP-1,2-diisopentadecanoylglycerol (13-methyl-tetradecanoyl, iso-C15) + Diphosphate  (cytosol)
   Genes: EQW00_RS07940 or SEVCU041_RS02880

86. isopentadecanoyl-CDPdiacylglycerolsn-glycerol-3-phosphate 3-phosphatidyltransferase, EC 2.7.8.5
   CDP-1,2-diisopentadecanoylglycerol (13-methyl-tetradecanoyl, iso-C15) + Glycerol 3-phosphate → CMP + H+ + Phosphatidylglycerophosphate (13-methyltetradecanoyl, iso-C15)  (cytosol)
   Genes: pgsA or SEVCU041_RS02985

87. isohexadecanoyl-glycerol-3-phosphate O-acyltransferase, EC 2.3.1.15
   Glycerol 3-phosphate + H+ + fa6coa,Iso-C16:0 CoA Isohexadecanoyl-CoA → 1-isohexadecanoyl-sn-glycerol 3-phosphate (14-methyl-pentadecanoyl, iso-C16) + CoA  (cytosol)
   Genes: plsY or (SEVCU041_RS04495 and SEVCU041_RS02725)